phytol degradation in Flavonifractor plautii
Subsystem of YL31 (AGStecher/OMM12-Resource), a genome-scale metabolic model of Flavonifractor plautii. It holds 49 reactions and 8 genes.

reaction | equation | compartment | EC | gene rule | PMID
rxn00196_c0: 2,5-dioxopentanoate:NADP+ 5-oxidoreductase | H2O + NADP + 2,5-Dioxopentanoate <-> 2 H+ + 2-Oxoglutarate + NADPH | cytosol | 1.2.1.3, 1.1.1.70 | QQR07692_1 | -
rxn00543_c0: Ethanol:NAD+ oxidoreductase | NAD + Ethanol <-> H+ + NADH + Acetaldehyde | cytosol | 1.1.1.1 | QQR05136_1 | -
rxn00506_c0: Acetaldehyde:NAD+ oxidoreductase | H2O + NAD + Acetaldehyde -> 2 H+ + NADH + Acetate | cytosol | 1.2.1.3, 1.1.1.70 | QQR07692_1 | -
rxn31363_c0: aldehyde dehydrogenase, putative / antiquitin, putative | H2O + NADP + Acetaldehyde -> 2 H+ + NADPH + Acetate | cytosol | 1.2.1.3, 1.1.1.70 | QQR07692_1 | -
rxn00653_c0: 3-aminopropanal:NAD+ oxidoreductase | 2 H+ + NADH + beta-Alanine <-> H2O + NAD + 3-Aminopropanal | cytosol | 1.2.1.3, 1.1.1.70 | QQR07692_1 | -
rxn00763_c0: Glycerol:NAD+ oxidoreductase | NAD + Glycerol <-> H+ + NADH + D-Glyceraldehyde | cytosol | 1.1.1.1 | QQR04639_1 or QQR05136_1 | -
rxn01286_c0: D-Glyceraldehyde:NAD+ oxidoreductase | H2O + NAD + D-Glyceraldehyde -> 2 H+ + NADH + Glycerate | cytosol | 1.2.1.3, 1.1.1.70 | QQR07692_1 | -
rxn00873_c0: Butanoate:CoA ligase (AMP-forming) | ATP + CoA + Butyrate -> PPi + H+ + AMP + Butyryl-CoA | cytosol | 6.2.1.2 | - | -
rxn00945_c0: hexadecanoyl-CoA:NADP+ trans-2-oxidoreductase | H+ + NADPH + (2E)-Hexadecenoyl-CoA -> NADP + Palmitoyl-CoA | cytosol | 1.3.1.8 | QQR04803_1 or QQR05667_1 | -
rxn01459_c0: 4-Aminobutyraldehyde:NAD+ oxidoreductase | H2O + NADP + 4-Aminobutanal -> 2 H+ + NADPH + GABA | cytosol | 1.2.1.3, 1.1.1.70 | QQR07692_1 | -
rxn01530_c0: Retinol:NAD+ oxidoreductase | NAD + Retinol <-> H+ + NADH + Retinal | cytosol | 1.1.1.1 | QQR05136_1 | -
rxn01710_c0: Propane-1,3-diol:NAD+ 1-oxidoreductase | H+ + NADH + Propanal <-> NAD + Optal | cytosol | 1.1.1.1 | QQR05136_1 or QQR05699_1 or QQR06540_1 or QQR06779_1 | -
rxn01851_c0: 4-aminobutanal:NAD+ 1-oxidoreductase | H2O + NAD + 4-Aminobutanal -> 2 H+ + NADH + GABA | cytosol | 1.2.1.3, 1.1.1.70 | QQR07692_1 | -
rxn01902_c0: Phenylethylalcohol:NAD+ oxidoreductase | NAD + 2-phenylethanol <-> H+ + NADH + alpha-Tolualdehyde | cytosol | 1.1.1.1 | QQR05136_1 | -
rxn01937_c0: Indole-3-acetaldehyde:NAD+ oxidoreductase | H2O + NAD + Indoleacetaldehyde <-> 2 H+ + NADH + Indoleacetate | cytosol | 1.2.1.3, 1.1.1.70 | QQR07692_1 | -
rxn02106_c0: 2-Propyn-1-al:NAD+ oxidoreductase | H2O + NAD + 2-Propyn-1-al <-> 2 H+ + NADH + Propynoate | cytosol | 1.2.1.3, 1.1.1.70 | QQR07692_1 | -
rxn02122_c0: D-Glucuronolactone:NAD+ oxidoreductase | 2 H2O + NAD + Glucurone -> 3 H+ + NADH + D-Glucarate | cytosol | 1.2.1.3, 1.1.1.70 | QQR07692_1 | -
rxn02350_c0: 4-Trimethylammoniobutanal:NAD+ 1-oxidoreductase | H2O + NAD + 4-Trimethylammoniobutanal <-> 2 H+ + NADH + gamma-butyrobetaine | cytosol | 1.2.1.3, 1.1.1.70 | QQR07692_1 | -
rxn02364_c0: 3,4-Dihydroxyphenylacetaldehyde:NAD+ oxidoreductase | H2O + NAD + Protocatechuatealdehyde <-> 2 H+ + NADH + Homoprotocatechuate | cytosol | 1.2.1.3, 1.1.1.70 | QQR07692_1 | -
rxn02678_c0: trans-Oct-2-enoyl-CoA reductase | H+ + NADPH + (2E)-Octenoyl-CoA -> NADP + Octanoyl-CoA | cytosol | 1.3.1.8 | QQR04803_1 or QQR05667_1 | -
rxn02719_c0: trans-Dodec-2-enoyl-CoA reductase | H+ + NADPH + (2E)-Dodecenoyl-CoA -> NADP + Lauroyl-CoA | cytosol | 1.3.1.8 | QQR04803_1 or QQR05667_1 | -
rxn02729_c0: (S)-Methylmalonate semialdehyde:NAD+ oxidoreductase | H2O + NAD + 3-Oxo-2-methylpropanoate <-> 2 H+ + NADH + Methylmalonate | cytosol | 1.2.1.3, 1.1.1.70 | QQR07692_1 | -
rxn02802_c0: trans-Tetradec-2-enoyl-CoA reductase | H+ + NADPH + (2E)-Tetradecenoyl-CoA -> NADP + Myristoyl-CoA | cytosol | 1.3.1.8 | QQR04803_1 or QQR05667_1 | -
rxn02853_c0: Imidazole acetaldehyde:NAD+ oxidoreductase | H2O + NAD + Imidazole acetaldehyde <-> 2 H+ + NADH + 4-Imidazoleacetate | cytosol | 1.2.1.3, 1.1.1.70 | QQR07692_1 | -
rxn02996_c0: 4-Hydroxyphenylethanol:NAD+ oxidoreductase | NAD + Tyrosol <-> H+ + NADH + 4-Hydroxyphenylacetaldehyde | cytosol | 1.1.1.1 | QQR05136_1 | -
rxn03252_c0: trans-Dec-2-enoyl-CoA reductase | H+ + NADPH + (2E)-Decenoyl-CoA -> NADP + Decanoyl-CoA | cytosol | 1.3.1.8 | QQR04803_1 or QQR05667_1 | -
rxn03282_c0: rxn03282 | NAD + 5beta-Cholestane-3alpha,7alpha,26-triol <-> H+ + NADH + 3alpha,7alpha-Dihydroxy-5beta-cholestan-26-al | cytosol | 1.1.1.1 | QQR05136_1 | -
rxn03106_c0: 3alpha,7alpha-Dihydroxy-5beta-cholestan-26-al:NAD+ oxidoreductase | H2O + NAD + 3alpha,7alpha-Dihydroxy-5beta-cholestan-26-al <-> 2 H+ + NADH + 3alpha,7alpha-Dihydroxy-5beta-cholestanate | cytosol | 1.2.1.3, 1.1.1.70 | QQR07692_1 | -
rxn03333_c0: 3,4-Dihydroxyphenylethyleneglycol:NAD+ oxidoreductase | NAD + 3,4-Dihydroxyphenylethyleneglycol <-> H+ + NADH + 3,4-Dihydroxymandelaldehyde | cytosol | 1.1.1.1 | QQR05136_1 | -
rxn03335_c0: 3,4-Dihydroxymandelaldehyde:NAD+ oxidoreductase | H2O + NAD + 3,4-Dihydroxymandelaldehyde <-> 2 H+ + NADH + Dihydroxymandelic acid | cytosol | 1.2.1.3, 1.1.1.70 | QQR07692_1 | -
rxn03343_c0: 3-Methoxy-4-hydroxyphenylglycolaldehyde:NAD+ oxidoreductase | H2O + NAD + 3-Methoxy-4-hydroxyphenylglycolaldehyde <-> 2 H+ + NADH + Vanillylmandelic acid | cytosol | 1.2.1.3, 1.1.1.70 | QQR07692_1 | -
rxn03354_c0: 5-Hydroxyindoleacetaldehyde:NAD+ oxidoreductase | H2O + NAD + 5-Hydroxyindoleacetaldehyde <-> 2 H+ + NADH + 5-Hydroxyindoleacetate | cytosol | 1.2.1.3, 1.1.1.70 | QQR07692_1 | -
rxn03423_c0: N4-Acetylaminobutanal:NAD+ oxidoreductase | H2O + NAD + N4-Acetylaminobutanal <-> 2 H+ + NADH + 4-Acetamidobutanoate | cytosol | 1.2.1.3, 1.1.1.70 | QQR07692_1 | -
rxn03598_c0: Chloroacetaldehyde:NAD+ oxidoreductase | H2O + NAD + 2-Chloroethanal <-> 2 H+ + NADH + Chloroacetic acid | cytosol | 1.2.1.3, 1.1.1.70 | QQR07692_1 | -
rxn03955_c0: 3-Methylbutanol:NAD(P) oxidoreductase | NAD + Isoamyl alcohol <-> H+ + NADH + 3-Methylbutanal | cytosol | 1.1.1.1 | QQR05136_1 | -
rxn04234_c0: Aldehyde:NAD+ oxidoreductase | H2O + NAD + Perillaldehyde <-> 2 H+ + NADH + Perillic acid | cytosol | 1.2.1.3, 1.1.1.70 | QQR07692_1 | -
rxn04726_c0: 1-hydroxymethylnaphthalene:NAD+ oxidoreductase | NAD + 1-Naphthalenemethanol <-> H+ + NADH + 1-Naphthaldehyde | cytosol | 1.1.1.1 | QQR05136_1 | -
rxn04736_c0: (2-naphthyl)methanol:NAD+ oxidoreductase | NAD + (2-Naphthyl)methanol <-> H+ + NADH + 2-Naphthaldehyde | cytosol | 1.1.1.1 | QQR05136_1 | -
rxn04793_c0: trans-Hex-2-enoyl-CoA reductase | H+ + NADPH + (2E)-Hexenoyl-CoA -> NADP + Hexanoyl-CoA | cytosol | 1.3.1.8 | QQR04803_1 or QQR05667_1 | -
rxn04908_c0: Trichloroethanol:NAD+ oxidoreductase | H+ + NADH + Chloral hydrate -> H2O + NAD + Trichloroethanol | cytosol | 1.1.1.1 | QQR05136_1 | -
rxn09975_c0: 1-octanal dehydrogenase (NAD+) | H2O + NAD + octanal <-> 2 H+ + NADH + octanoate | cytosol | 1.2.1.3, 1.1.1.70 | QQR07692_1 | -
rxn19124_c0: fatty aldehyde dehydrogenase | H2O + NAD + 1-Octanal <-> 2 H+ + NADH + octanoate | cytosol | 1.2.1.3, 1.1.1.70 | QQR07692_1 | -
rxn11809_c0: alcophosphamide:NAD+ oxidoreductase | H+ + NADH + Aldophosphamide <-> NAD + Alcophosphamide | cytosol | 1.1.1.1 | QQR05136_1 | -
rxn11834_c0: 2-phenyl-1,3-propanediol monocarbamate:NAD+ oxidoreductase | NAD + 2-Phenyl-1,3-propanediol monocarbamate <-> H+ + NADH + 3-Carbamoyl-2-phenylpropionaldehyde | cytosol | 1.1.1.1 | QQR05136_1 | -
rxn11838_c0: 4-hydroxy-5-phenyltetrahydro-1,3-oxazin-2-one:NAD+ oxidoreductase | NAD + 4-Hydroxy-5-phenyltetrahydro-1,3-oxazin-2-one <-> H+ + NADH + 5-Phenyl-1,3-oxazinane-2,4-dione | cytosol | 1.1.1.1 | QQR05136_1 | -
rxn14054_c0: trans-3-Chloro-2-propene-1-ol:NAD+ oxidoreductase | NAD + trans-3-Chloro-2-propene-1-ol <-> H+ + NADH + 3-Chloroallyl aldehyde | cytosol | 1.1.1.1 | QQR05136_1 | -
rxn14089_c0: cis-3-Chloro-2-propene-1-ol:NAD+ oxidoreductase | NAD + cis-3-Chloro-2-propene-1-ol <-> H+ + NADH + cis-3-Chloroallyl aldehyde | cytosol | 1.1.1.1 | QQR05136_1 | -
rxn33160_c0: 3-Butyn-1-al:NAD+ oxidoreductase | H2O + NAD + 3-Butyn-1-al <-> 2 H+ + NADH + 3-Butynoate | cytosol | 1.2.1.3, 1.1.1.70 | QQR07692_1 | -
rxn38862_c0: ALDEHYDE DEHYDROGENASE | H2O + NAD + 2-Oxopropanal -> 2 H+ + Pyruvate + NADH | cytosol | 1.2.1.3, 1.1.1.70 | QQR07692_1 | -

Genes: QQR07692_1, QQR05136_1, QQR04639_1, QQR04803_1, QQR05667_1, QQR05699_1, QQR06540_1, QQR06779_1